lactate fermentation to acetate, CO2 and hydrogen (Desulfovibrionales) in an organism or community that the file does not name
Subsystem of Oscillatoria-nigro-viridis (paromita98/RECONSTRUCTION-OF-GENOME-SCALE-METABOLIC-MODEL), a genome-scale metabolic model of an organism or community that the file does not name. It holds 4 reactions and 3 genes.

- Phosphate + Acetyl-CoA <=> CoA + Acetylphosphate in the cytosol. acetyl-CoA:phosphate acetyltransferase (EC 2.3.1.8), no gene assigned.
- ATP + Acetate <=> ADP + Acetylphosphate in the cytosol. ATP:acetate phosphotransferase (EC 2.7.2.1), encoded by NC_019729_1_6065971_6064787.
- H+ + CO2 + Acetyl-CoA + 2 Reducedferredoxin <=> Pyruvate + CoA + 2 Oxidizedferredoxin in the cytosol. pyruvate ferredoxin oxidoreductase (EC 1.2.7.1), encoded by NC_019729_1_1688221_1691799.
- D-Lactate + 2 Ferricytochrome c-553 <=> Pyruvate + 2 Ferrocytochrome c-553 in the cytosol. (R)-Lactate:ferricytochrome-c-553 2-oxidoreductase (EC 1.1.2.5), encoded by NC_019729_1_5627692_5629071.

Genes: NC_019729_1_6065971_6064787, NC_019729_1_1688221_1691799, NC_019729_1_5627692_5629071